One subsystem of bin_15_metaspades (gzampieri/coco_paper), a genome-scale metabolic model of an organism or community that the file does not name: 20 reactions and 6 genes.
The model file names no subsystems; reactions are grouped by the subsystem or pathway that their identifiers have in BiGG, VMH, KEGG or MetaCyc, so a group may be only a fragment of its pathway.

1. 2-oxobutanoate transport via diffusion (extracellular to periplasm)
   2-Oxobutanoate [extracellular space] <-> 2-Oxobutanoate [periplasm]
   Genes: bin_15_metaspades__1_196 or bin_15_metaspades__1_300

2. 3-methylbutanoic acid transport via diffusion (extracellular to periplasm)
   3-Methylbutanoic acid [extracellular space] <-> 3-Methylbutanoic acid [periplasm]
   Genes: bin_15_metaspades__1_196 or bin_15_metaspades__1_300

3. 3OXOADPt LPAREN ex RPAREN
   3-Oxoadipate [extracellular space] <-> 3-Oxoadipate [periplasm]

4. 4-hydroxybenzaldehyde transport via diffusion (extracellular to periplasm)
   4-Hydroxybenzaldehyde [extracellular space] <-> 4-Hydroxybenzaldehyde [periplasm]
   Genes: bin_15_metaspades__1_196 or bin_15_metaspades__1_300

5. Adenosine transport via diffusion (extracellular to periplasm)
   Adenosine [extracellular space] <-> Adenosine [periplasm]

6. Arsenate transporter (extracellular to periplasm)
   Arsenate [extracellular space] <-> Arsenate [periplasm]
   Genes: bin_15_metaspades__1_196 or bin_15_metaspades__1_300

7. Deoxyadenosine transport via diffusion (extracellular to periplasm)
   Deoxyadenosine [extracellular space] <-> Deoxyadenosine [periplasm]

8. Deoxycytidine transport via diffusion (extracellular to periplasm)
   Deoxycytidine [extracellular space] <-> Deoxycytidine [periplasm]

9. Deoxyuridine transport via diffusion (extracellular to periplasm)
   Deoxyuridine [extracellular space] <-> Deoxyuridine [periplasm]

10. Guanine transport via diffusion (extracellular to periplasm)
   Guanine [extracellular space] <-> Guanine [periplasm]
   Genes: bin_15_metaspades__1_196 or bin_15_metaspades__1_300

11. Inosine transport via diffusion (extracellular to periplasm)
   Inosine [extracellular space] <-> Inosine [periplasm]

12. Oxalate:Formate antiporter (extracellular to periplasm)
   Oxalate [extracellular space] <-> Oxalate [periplasm]
   Genes: bin_15_metaspades__1_196 or bin_15_metaspades__1_300

13. Protoheme transport irreversible out via diffusion (periplasm to extracellular)
   Protoheme [periplasm] -> Protoheme [extracellular space]

14. Salmochelin S4 Fe III transport via ton system extracellular
   H+ [periplasm] + Salmochelin-S4-Fe-III [extracellular space] -> H+ [cytosol] + Salmochelin-S4-Fe-III [periplasm]
   Genes: bin_15_metaspades__1_70 or (bin_15_metaspades__1_70 and bin_15_metaspades__6_109)

15. Toluene  outer membrane porin transport
   Toluene [extracellular space] <-> Toluene [periplasm]
   Genes: bin_15_metaspades__1_196 or bin_15_metaspades__1_300

16. Uridine transport via diffusion (extracellular to periplasm)
   Uridine [extracellular space] <-> Uridine [periplasm]

17. Novobiocin transport via diffusion (extracellular to periplasm)
   Novobiocin [extracellular space] <-> Novobiocin [periplasm]
   Genes: none (spontaneous)

18. Novobiocin transport via TolC system
   H+ [periplasm] + Novobiocin [periplasm] -> H+ [cytosol] + Novobiocin [extracellular space]
   Genes: bin_15_metaspades__6_103 or bin_15_metaspades__9_64

19. Rifampin transport via diffusion (extracellular to periplasm)
   Rifampin [extracellular space] <-> Rifampin [periplasm]
   Genes: none (spontaneous)

20. Rifampin transport via TolC system
   H+ [periplasm] + Rifampin [periplasm] -> H+ [cytosol] + Rifampin [extracellular space]
   Genes: bin_15_metaspades__6_103 or bin_15_metaspades__9_64

Subsystem: Transport, Outer Membrane